Mevalonate Branch of Isoprenoid Biosynthesis in Paramagnetospirillum magneticum
Subsystem of Magnetospirillum magneticum AMB-1 SEED model (ModelSEED/ProjectNotebooks), a genome-scale metabolic model of Paramagnetospirillum magneticum. It holds 9 reactions and 6 genes.

1. 1-Deoxy-D-xylulose-5-phosphate pyruvate-lyase (carboxylating), EC 2.2.1.7
   Pyruvate + H+ + Glyceraldehyde3-phosphate => CO2 + 1-deoxy-D-xylulose5-phosphate  (cytosol)
   Genes: peg.2589

2. 1-Deoxy-D-xylulose-5-phosphate isomeroreductase, EC 1.1.1.267
   NADP + 2-C-methyl-D-erythritol4-phosphate <=> NADPH + H+ + 1-deoxy-D-xylulose5-phosphate  (cytosol)
   Genes: peg.2192

3. isopentenyl-diphosphate:NAD(P)+ oxidoreductase, EC 1.17.1.2
   NADPH + H+ + 1-Hydroxy-2-methyl-2-butenyl 4-diphosphate => H2O + NADP + Isopentenyldiphosphate  (cytosol)
   Genes: peg.718

4. di-trans,poly-cis-Decaprenyl-diphosphate:isopentenyl-diphosphate, EC 2.5.1.31
   7 Isopentenyldiphosphate + trans,trans,cis-Geranylgeranyl diphosphate => 7 PPi + Bactoprenyl diphosphate  (cytosol)
   Genes: peg.2194

5. Farnesyl diphosphate:Isopentenyl diphosphate farnesyl transferase, EC 2.5.1.-
   Isopentenyldiphosphate + Farnesyldiphosphate => PPi + trans,trans,cis-Geranylgeranyl diphosphate  (cytosol)
   Genes: peg.2194

6. dimethyallyl diphosphate:NADP+ oxidoreductase, EC 1.17.1.2
   NADPH + H+ + 1-Hydroxy-2-methyl-2-butenyl 4-diphosphate => H2O + NADP + DMAPP  (cytosol)
   Genes: peg.718

7. CTP: 2-C-Methyl-D-erythritol 4-phosphate cytidylyltransferase, EC 2.7.7.60
   CTP + 2-C-methyl-D-erythritol4-phosphate <=> PPi + 4--cytidine5-diphospho-2-C-methyl-D-erythritol  (cytosol)
   Genes: peg.2083

8. ATP: 4-(Cytidine 5'-diphospho)-2-C-methyl-D-erythritol, EC 2.7.1.148
   ATP + 4--cytidine5-diphospho-2-C-methyl-D-erythritol <=> ADP + 2-phospho-4--cytidine5-diphospho-2-C-methyl-D-erythritol  (cytosol)
   Genes: peg.3992

9. 2-Phospho-4-(cytidine 5'-diphospho)-2-C-methyl-D-erythritol, EC 4.6.1.12
   2-phospho-4--cytidine5-diphospho-2-C-methyl-D-erythritol <=> CMP + 2-C-methyl-D-erythritol2-4-cyclodiphosphate  (cytosol)
   Genes: peg.2083

Genes: peg.2083, peg.3992, peg.2194, peg.2589, peg.718, peg.2192